Lysine biosynthesis in Limosilactobacillus reuteri
Subsystem of Lactobacillus reuteri strain 601f (Tjmoutinho/Lactobacillus), a genome-scale metabolic model of Limosilactobacillus reuteri. It holds 7 reactions and 5 genes.
The model file names no subsystems; reactions are grouped by the subsystem or pathway that their identifiers have in BiGG, VMH, KEGG or MetaCyc, so a group may be only a fragment of its pathway.

reaction | equation | compartment | EC | gene rule | PMID
rxn01972_c: N6-Acetyl-LL-2,6-diaminoheptanedioate amidohydrolase | H2O + N-acetyl-LL-2,6-diaminopimelate ⇌ Acetate + LL-2,6-Diaminopimelate | cytosol | 3.5.1.47 | 1598_._322_._peg_._1589 or 1598_._322_._peg_._1590 | -
rxn01974_c: LL-2,6-Diaminoheptanedioate 2-epimerase | LL-2,6-Diaminopimelate ⇌ meso-2,6-Diaminopimelate | cytosol | 5.1.1.7 | 1598_._322_._peg_._1584 | -
rxn00313_c: meso-2,6-diaminoheptanedioate carboxy-lyase (L-lysine-forming) | H+ + meso-2,6-Diaminopimelate ⇌ CO2 + L-Lysine | cytosol | 4.1.1.20 | 1598_._322_._peg_._1587 | -
rxn02011_c: UDP-N-acetylmuramoyl-L-alanyl-D-glutamate:(L)-meso-2,6-diaminoheptanedioate gamma-ligase (ADP-forming) | ATP + meso-2,6-Diaminopimelate + UDP-N-acetylmuramoyl-L-alanyl-D-glutamate → ADP + Phosphate + H+ + UDP-N-acetylmuramoyl-L-alanyl-D-gamma-glutamyl-meso-2-6-diaminopimelate | cytosol | 6.3.2.13 | - | -
rxn03164_c: UDP-N-acetylmuramoyl-L-alanyl-D-glutamyl-meso-2,6-diaminoheptanedioate:D-alanyl-D-alanine ligase(ADP-forming) | ATP + Ala-Ala + UDP-N-acetylmuramoyl-L-alanyl-D-gamma-glutamyl-meso-2-6-diaminopimelate → ADP + Phosphate + H+ + UDP-N-acetylmuramoyl-L-alanyl-D-glutamyl-6-carboxy-L-lysyl-D-alanyl- D-alanine | cytosol | 6.3.2.10, 6.3.2.15 | - | -
rxn03012_c: rxn03012 | L-2-Amino-6-oxopimelate → H2O + H+ + tetrahydrodipicolinate | cytosol | 3.5.99.- | - | -
rxn03030_c: Acetyl-CoA:L-2,3,4,5-tetrahydrodipicolinate N2-acetyltransferase | H2O + Acetyl-CoA + tetrahydrodipicolinate ⇌ CoA + L-2-Acetamido-6-oxopimelate | cytosol | 2.3.1.89 | 1598_._322_._peg_._1588 | -

Genes: 1598_._322_._peg_._1588, 1598_._322_._peg_._1584, 1598_._322_._peg_._1589, 1598_._322_._peg_._1590, 1598_._322_._peg_._1587